One subsystem of Path2Models BMID000000141327, a genome-scale metabolic model of Enterobacter aerogenes (strain ATCC 13048 / DSM 30053 / JCM 1235 / KCTC 2190 / NBRC 13534 / NCIMB 10102 / NCTC 10006): 13 reactions and 26 genes.
The model assigns no subsystems; reactions are grouped by the KEGG pathway of their KEGG reaction, so a group may be only a fragment of its pathway. Arrows are two-way because the pipeline did not curate directions.

1. ATP:FMN adenylyltransferase, EC 2.7.7.2
   H(+) + ATP + flavin mononucleotide <=> diphosphate(3-) + FAD  (intracellular)
   Genes: EAE_10840 or MetaCyc_GHNA_2214_MONOMER

2. GTP 7,8-8,9-dihydrolase (diphosphate-forming), EC 3.5.4.25
   3 H2O + GTP <=> 2 H(+) + diphosphate(3-) + formate + 2,5-diamino-4-hydroxy-6-(5-phosphonatoribosylamino)pyrimidine(3-)  (intracellular)
   Genes: EAE_21325 or MetaCyc_GHNA_4329_MONOMER

3. 2,5-Diamino-6-hydroxy-4-(5-phosphoribosylamino)-pyrimidine 2-aminohydrolase, EC 3.5.4.26
   H(+) + H2O + 2,5-diamino-4-hydroxy-6-(5-phosphonatoribosylamino)pyrimidine(3-) <=> NH4(+) + 5-amino-6-(5-phospho-D-ribosylamino)uracil  (intracellular)
   Genes: EAE_12540 or MetaCyc_GHNA_2560_MONOMER

4. 5-amino-6-(5-phosphoribitylamino)uracil:NADP+ 1'-oxidoreductase, EC 1.1.1.193
   H(+) + 5-amino-6-(5-phospho-D-ribosylamino)uracil + NADPH <=> 5-amino-6-(5-phospho-D-ribitylamino)uracil + NADP(+)  (intracellular)
   Genes: EAE_12540 or MetaCyc_GHNA_2560_MONOMER

5. R07280, EC 3.1.3.-
   5-amino-6-(D-ribitylamino)uracil + phosphate <=> 5-amino-6-(5-phospho-D-ribitylamino)uracil + H2O  (intracellular)

6. FMNH2:NADP+ oxidoreductase, EC 1.5.1.-, 1.5.1.29, 1.5.1.38, 1.5.1.39
   2 H(+) + flavin mononucleotide + NADPH <=> FMNH2 + NADP(+)  (intracellular)
   Genes: EAE_15285 or EAE_08040 or MetaCyc_GHNA_1637_MONOMER or MetaCyc_GHNA_2984_MONOMER or MetaCyc_GHNA_3121_MONOMER

7. FMNH2:NAD+ oxidoreductase, EC 1.5.1.-, 1.5.1.29, 1.5.1.39, 1.5.1.41, 1.5.1.42
   2 H(+) + NADH(2-) + flavin mononucleotide <=> FMNH2 + NAD(+)  (intracellular)
   Genes: EAE_08040 or EAE_15285 or MetaCyc_GHNA_2277_MONOMER or MetaCyc_GHNA_2700_MONOMER or MetaCyc_GHNA_3710_MONOMER or MetaCyc_GHNA_3841_MONOMER

8. D-ribulose 5-phosphate formate-lyase (L-3,4-dihydroxybutan-2-one 4-phosphate-forming), EC 4.1.99.12
   H(+) + 1-deoxy-L-glycero-tetrulose 4-phosphate + formate <=> D-ribulose 5-phosphate(2-)  (intracellular)
   Genes: EAE_03615 or MetaCyc_GHNA_736_MONOMER

9. riboflavin-5-phosphate phosphohydrolase (acid optimum), EC 3.1.3.-, 3.1.3.2
   H2O + flavin mononucleotide <=> riboflavin + phosphate  (intracellular)
   Genes: EAE_02525 or EAE_02625 or EAE_08485 or EAE_08930 or EAE_21680

10. ATP:riboflavin 5'-phosphotransferase, EC 2.7.1.26
   H(+) + flavin mononucleotide + ADP <=> riboflavin + ATP  (intracellular)
   Genes: EAE_10840 or MetaCyc_GHNA_2214_MONOMER

11. 6,7-Dimethyl-8-(1-D-ribityl)lumazine:6,7-dimethyl-8-(1-D-ribityl)lumazine 2,3-butanediyltransferase, EC 2.5.1.9
   H(+) + riboflavin + 5-amino-6-(D-ribitylamino)uracil <=> H(+) + 2 6,7-dimethyl-8-(1-D-ribityl)lumazine  (intracellular)
   Genes: EAE_17765 or MetaCyc_GHNA_3621_MONOMER

12. 5-amino-6-(D-ribitylamino)uracil butanedionetransferase, EC 2.5.1.78, 2.5.1.9
   H(+) + 6,7-dimethyl-8-(1-D-ribityl)lumazine + 2 H2O + phosphate <=> H(+) + 1-deoxy-L-glycero-tetrulose 4-phosphate + 5-amino-6-(D-ribitylamino)uracil  (intracellular)
   Genes: EAE_12545 or MetaCyc_GHNA_2561_MONOMER

13. CTP:riboflavin 5'-phosphotransferase, EC 2.7.1.161
   H(+) + CDP + flavin mononucleotide <=> riboflavin + CTP(3-)  (intracellular)
   Genes: EAE_10840

Subsystem: Riboflavin metabolism